One subsystem of SRR9220693.asm1 (Gibbons-Lab/2021_microbiome_course_data), a genome-scale metabolic model of an organism or community that the file does not name: 12 reactions and 10 genes.
The model file names no subsystems; reactions are grouped by the subsystem or pathway that their identifiers have in BiGG, VMH, KEGG or MetaCyc, so a group may be only a fragment of its pathway.

- Cellobiose + H2O <-> 2 D-Glucose in the cytosol. Beta-glucosidase (EC 3.2.1.21, 3.2.1.74), encoded by k141_8_34 or k141_8_38. KEGG R00306, R06104; MetaNetX MNXR96241.
- H2O + Maltose 6'-phosphate <-> D-Glucose 6-phosphate + D-Glucose in the cytosol. Maltose 6  phosphate glucosidase (EC 3.2.1.122), no gene assigned. Rhea 20421, 20422; KEGG R00838, R06115; MetaNetX MNXR101336.
- H2O + Sucrose 6-phosphate -> Beta-D-fructose + D-Glucose 6-phosphate in the cytosol. FFSD_2, encoded by k141_17_189.
- 4 ADPglucose -> 4 ADP + Glycogen 4 units linear glucan + 4 H+ in the cytosol. Glycogen synthase  ADPGlc   4 units, no gene assigned.
- Glycogen 4 units linear glucan -> Branching glycogen 4 units in the cytosol. 1 4 alpha glucan branching enzyme  glyg4n   bglyg4n, encoded by k141_22_227.
- Branching glycogen 4 units -> Glycogen 4 units linear glucan in the cytosol. Glycogen debranching enzyme  bglyg4n   glyg4n, encoded by k141_22_245.
- Branching glycogen 4 units + H2O -> Maltotetraose in the cytosol. Isoamylase, encoded by k141_22_245.
- ATP + Maltose <-> ADP + H+ + Alpha-maltose 1-phosphate in the cytosol. RXN-12960, encoded by k141_23_32.
- 2 Alpha-maltose 1-phosphate -> Glycogen 4 units linear glucan + 2 Phosphate in the cytosol. Maltosyltransferase  4 units specific, encoded by k141_11_37.
- H2O + Maltose -> 2 D-Glucose in the cytosol. Alpha glucosidase (EC 3.2.1.20), encoded by k141_16_5 or k141_23_32. KEGG R00028; MetaNetX MNXR101350.
- Maltose + Phosphate -> H2O + Maltose 6'-phosphate in the cytosol. MNXR86162, encoded by k141_25_413.
- Beta D Glucose 1 phosphate -> D-Glucose 6-phosphate in the cytosol. PGMT_2, encoded by k141_22_498.

Subsystem: Starch and sucrose metabolism